Bacteroides_uniformis (ChildrenGutMicrobialGEMs): Citrate cycle (TCA cycle)
Organism: Bacteroides uniformis
9 reactions.

1. Isocitrate:NADP+ oxidoreductase (decarboxylating) (rxn01387), EC 1.1.1.42
   NADP + Isocitrate <-> H+ + Oxalosuccinate + NADPH  (cyrosol)

2. Oxalosuccinate:NADP+ oxidoreductase (decarboxylating) (rxn00199), EC 1.1.1.42
   H+ + Oxalosuccinate <-> CO2 + 2-Oxoglutarate  (cyrosol)

3. (S)-malate:NAD+ oxidoreductase (rxn00248), EC 1.1.1.299
   L-Malate + NAD <-> H+ + Oxaloacetate + NADH  (cyrosol)

4. Citrate oxaloacetate-lyase ((pro-3S)-CH2COO- -> acetyl-CoA) (rxn00256), EC 2.3.3.1
   H2O + Oxaloacetate + Acetyl-CoA -> H+ + CoA + Citrate  (cyrosol)

5. citrate hydro-lyase (rxn00974), EC 4.2.1.3
   Citrate <-> H2O + cis-Aconitate  (cyrosol)

6. isocitrate hydro-lyase (rxn01388), EC 4.2.1.3
   Isocitrate <-> H2O + cis-Aconitate  (cyrosol)

7. ATP:citrate oxaloacetate-lyase ((pro-3S)-CH2COO- ->acetyl-CoA) (rxn00257), EC 2.3.3.8
   ATP + CoA + Citrate -> ADP + Phosphate + Oxaloacetate + Acetyl-CoA  (cyrosol)
   Genes: unknown gene

8. (S)-Malate hydro-lyase (rxn00799), EC 4.2.1.2
   L-Malate <-> Fumarate + H2O  (cyrosol)

9. Succinate:CoA ligase (GDP-forming) (rxn00306), EC 6.2.1.4
   GDP + Phosphate + Succinyl-CoA -> CoA + Succinate + GTP  (cyrosol)
   Genes: unknown gene